iCN718 strain model 557600.4: Pyruvate metabolism
Organism: Acinetobacter baumannii strain 557600.4
19 reactions and 28 genes.

1. Malic enzyme (NAD) (ME1), EC 1.1.1.38, 1.1.1.39
   L-Malate + NAD+ -> CO2 + NADH + Pyruvate  (cytosol)
   Genes: ABAYE3731 or ABAYE1138

2. Phosphoenolpyruvate synthase (PPS), EC 2.7.9.2
   ATP C10H12N5O13P3 + H2O + Pyruvate -> AMP C10H12N5O7P + 2 H+ + Phosphoenolpyruvate + Phosphate  (cytosol)
   Genes: ABAYE1391

3. Phosphoenolpyruvate carboxylase (PPC), EC 4.1.1.31
   CO2 + H2O + Phosphoenolpyruvate -> H+ + Oxaloacetate + Phosphate  (cytosol)
   Genes: ABAYE0028

4. Phosphoenolpyruvate carboxykinase (GTP) (PEPCK_re), EC 4.1.1.32
   GTP C10H12N5O14P3 + Oxaloacetate <-> CO2 + GDP C10H12N5O11P2 + Phosphoenolpyruvate  (cytosol)
   Genes: ABAYE0818

5. ITPOXAL
   ITP C10H11N4O14P3 + Oxaloacetate <-> CO2 + IDP C10H11N4O11P2 + Phosphoenolpyruvate  (cytosol)

6. D-lactate dehydrogenase (LDH_D), EC 1.1.1.28
   D-Lactate + NAD+ <-> H+ + NADH + Pyruvate  (cytosol)
   Genes: ABAYE3796

7. L-lactate dehydrogenase (LDH_L), EC 1.1.1.27
   L-Lactate + NAD+ <-> H+ + NADH + Pyruvate  (cytosol)
   Genes: lldD [ABAYE3797]

8. L24DC
   CO2 + Pyruvate <-> Enol-oxaloacetate  (cytosol)
   Genes: ABAYE1027

9. Malic enzyme (NADP) (ME2), EC 1.1.1.40
   L-Malate + NADP+ -> CO2 + NADPH + Pyruvate  (cytosol)
   Genes: ABAYE3731 or ABAYE1138

10. (S)-Malate:(acceptor) oxidoreductase (DMALRED), EC 1.1.5.4
   FAD + L-Malate -> FADH2 + Oxaloacetate  (cytosol)
   Genes: ABAYE2869

11. Aldehyde dehydrogenase (acetaldehyde, NADP) (ALDD2y), EC 1.2.1.-, 1.2.1.4, 1.2.1.5
   Acetaldehyde + H2O + NADP+ <-> Acetate + 2 H+ + NADPH  (cytosol)
   Genes: ABAYE1028 or ABAYE1460 or ABAYE2333 or ABAYE2837

12. Acetate kinase (ACKr), EC 2.7.2.1, 2.7.2.15
   Acetate + ATP C10H12N5O13P3 <-> Acetyl phosphate + ADP C10H12N5O10P2  (cytosol)
   Genes: ABAYE3282

13. Phosphotransacetylase (PTAr), EC 2.3.1.8
   Acetyl-CoA + Phosphate <-> Acetyl phosphate + CoA  (cytosol)
   Genes: ABAYE1138 or ABAYE3283

14. AADb
   Acetate + ATP C10H12N5O13P3 <-> Acetyl-adenylate + Diphosphate  (cytosol)
   Genes: ABAYE0179 or ABAYE1413 or ABAYE3766

15. AADa
   Acetyl-adenylate + CoA <-> Acetyl-CoA + AMP C10H12N5O7P  (cytosol)
   Genes: ABAYE0179 or ABAYE1413 or ABAYE3766

16. Acetyl-CoA C-acetyltransferase (ACACT1r), EC 2.3.1.9
   2 Acetyl-CoA -> Acetoacetyl-CoA + CoA  (cytosol)
   Genes: ABAYE0629 or ABAYE0638 or ABAYE1916 or ABAYE2307

17. 2-alpha-Hydroxyethylthiamine diphosphate lipoamide (ACLS_d)
   Hydroxy ethyl Thiamin diphosphate + Lipoamide C8H15NOS2 <-> S-Acetyldihydrolipoamide + Thiamine diphosphate  (cytosol)
   Genes: ABAYE0157 or (ABAYE1947 or ABAYE1948)

18. Lactoylglutathione lyase (LGTHL), EC 4.4.1.5
   Reduced glutathione + Methylglyoxal <-> (R)-S-Lactoylglutathione  (cytosol)
   Genes: ABAYE1052

19. Hydroxyacylglutathione hydrolase (GLYOX), EC 3.1.2.6
   H2O + (R)-S-Lactoylglutathione -> Reduced glutathione + H+ + D-Lactate  (cytosol)
   Genes: ABAYE1362 or ABAYE1940

Genes: ABAYE1391, ABAYE3796, ABAYE1138, ABAYE3283, ABAYE3282, ABAYE0028, ABAYE3731, ABAYE0629, ABAYE0638, ABAYE1916, ABAYE2307, ABAYE1052, ABAYE1362, ABAYE1940, lldD, ABAYE2869, ABAYE1028, ABAYE1460, ABAYE2333, ABAYE2837, ABAYE0818, ABAYE0179, ABAYE1413, ABAYE3766, ABAYE0157, ABAYE1947, ABAYE1948, ABAYE1027